One subsystem of Lactobacillus plantarum strain FlyG11.1.6 (Tjmoutinho/Lactobacillus), a genome-scale metabolic model of Lactiplantibacillus plantarum: 8 reactions and 6 genes.
The model file names no subsystems; reactions are grouped by the subsystem or pathway that their identifiers have in BiGG, VMH, KEGG or MetaCyc, so a group may be only a fragment of its pathway.

1. D-ribulose 5-phosphate formate-lyase (L-3,4-dihydroxybutan-2-one 4-phosphate-forming), EC 4.1.99.12
   D-Ribulose5-phosphate => Formate + H+ + 3-4-dihydroxy-2-butanone4-phosphate  (cytosol)
   Genes: 1590_._613_._peg_._562 and 1590_._613_._peg_._562

2. 5-amino-6-(D-ribitylamino)uracil butanedionetransferase, EC 2.5.1.78
   4--1-D-Ribitylamino-5-aminouracil + 3-4-dihydroxy-2-butanone4-phosphate <=> 2 H2O + Phosphate + H+ + 6-7-Dimethyl-8--1-D-ribityllumazine  (cytosol)
   Genes: 1590_._613_._peg_._561

3. 6,7-Dimethyl-8-(1-D-ribityl)lumazine:6,7-dimethyl-8-(1-D-ribityl)lumazine 2,3-butanediyltransferase, EC 2.5.1.9
   H+ + 2 6-7-Dimethyl-8--1-D-ribityllumazine => Riboflavin + 4--1-D-Ribitylamino-5-aminouracil  (cytosol)
   Genes: 1590_._613_._peg_._563

4. ATP:riboflavin 5'-phosphotransferase, EC 2.7.1.26
   ATP + Riboflavin <=> ADP + FMN + H+  (cytosol)
   Genes: (1590_._613_._peg_._2652 or 1590_._613_._peg_._2736) and (1590_._613_._peg_._2652 or 1590_._613_._peg_._2736)

5. ATP:FMN adenylyltransferase, EC 2.7.7.2
   ATP + FMN => PPi + FAD  (cytosol)
   Genes: (1590_._613_._peg_._2652 or 1590_._613_._peg_._2736) and (1590_._613_._peg_._2652 or 1590_._613_._peg_._2736)

6. GTP 7,8-8,9-dihydrolase (diphosphate-forming), EC 3.5.4.25
   3 H2O + GTP => PPi + Formate + 3 H+ + 2,5-Diamino-6-(5'-phosphoribosylamino)-4-pyrimidineone  (cytosol)
   Genes: 1590_._613_._peg_._562

7. 2,5-Diamino-6-hydroxy-4-(5-phosphoribosylamino)-pyrimidine 2-aminohydrolase, EC 3.5.4.26
   H2O + H+ + 2,5-Diamino-6-(5'-phosphoribosylamino)-4-pyrimidineone => NH3 + 5-Amino-6--5-phosphoribosylaminouracil  (cytosol)
   Genes: 1590_._613_._peg_._564 and 1590_._613_._peg_._564

8. 5-amino-6-(5-phosphoribitylamino)uracil:NADP+ 1'-oxidoreductase, EC 1.1.1.193
   NADP + 5-Amino-6--5-phosphoribitylaminouracil <=> NADPH + H+ + 5-Amino-6--5-phosphoribosylaminouracil  (cytosol)
   Genes: 1590_._613_._peg_._564 or 1590_._613_._peg_._564

Subsystem: Riboflavin metabolism